Histidine metabolism in Ketogulonicigenium vulgare (strain Y25)
Subsystem of Path2Models BMID000000141904, a genome-scale metabolic model of Ketogulonicigenium vulgare (strain Y25). It holds 19 reactions and 28 genes.
The model assigns no subsystems; reactions are grouped by the KEGG pathway of their KEGG reaction, so a group may be only a fragment of its pathway. Arrows are two-way because the pipeline did not curate directions.

1. N-Methylhistamine:oxygen oxidoreductase (deaminating) (copper-containing), EC 1.4.3.4
   H2O + N(tele)-methylhistaminium + dioxygen ⇌ NH4(+) + hydrogen peroxide + 1-methylimidazole-4-acetaldehyde  (intracellular)
   Genes: EIO_2949

2. R00270
   H(+) + H2O + 4-oxoglutaramate ⇌ H(+) + NH4(+) + 2-oxoglutarate  (intracellular)

3. 5-Amino-2-oxopentanoate:2-oxoglutarate aminotransferase, EC 2.6.1.9
   3-(imidazol-4-yl)-2-oxopropyl phosphate(2-) + L-glutamate ⇌ L-histidinol phosphate(1-) + 2-oxoglutarate  (intracellular)
   Genes: EIO_0914 or EIO_2209 or MetaCyc_GHQW_914_MONOMER or MetaCyc_GHQW_2209_MONOMER

4. L-Histidinol-phosphate phosphohydrolase, EC 3.1.3.15
   L-histidinol(1+) + phosphate ⇌ L-histidinol phosphate(1-) + H2O  (intracellular)
   Genes: MetaCyc_GHQW_805_MONOMER

5. N-Formimino-L-glutamate iminohydrolase, EC 3.5.3.13
   H2O + N-formimidoyl-L-glutamate(1-) ⇌ N-formyl-L-glutamate(2-) + NH4(+)  (intracellular)
   Genes: MetaCyc_GHQW_1060_MONOMER

6. N-Formyl-L-glutamate amidohydrolase, EC 3.5.1.68
   formate + L-glutamate ⇌ N-formyl-L-glutamate(2-) + H2O  (intracellular)
   Genes: MetaCyc_GHQW_365_MONOMER or MetaCyc_GHQW_2360_MONOMER

7. L-histidine ammonia-lyase (urocanate-forming), EC 4.3.1.3
   NH4(+) + trans-urocanate ⇌ L-histidine zwitterion  (intracellular)

8. L-histidinal:NAD+ oxidoreductase, EC 1.1.1.23
   H2O + L-histidinal + NAD(+) ⇌ 2 H(+) + NADH(2-) + L-histidine zwitterion  (intracellular)
   Genes: EIO_2040 or MetaCyc_GHQW_2040_MONOMER

9. Imidazole acetaldehyde:NAD+ oxidoreductase, EC 1.2.1.3
   2 H(+) + NADH(2-) + imidazole-4-acetate ⇌ imidazole-4-acetaldehyde + H2O + NAD(+)  (intracellular)
   Genes: EIO_2321 or EIO_2382

10. L-Histidinol:NAD+ oxidoreductase, EC 1.1.1.23
   H(+) + NADH(2-) + L-histidinal ⇌ L-histidinol(1+) + NAD(+)  (intracellular)
   Genes: EIO_2040 or MetaCyc_GHQW_2040_MONOMER

11. 1-(5-phospho-D-ribosyl)-ATP:diphosphate phospho-alpha-D-ribosyl-transferase, EC 2.4.2.17
   ATP + 5-phosphoribosyl diphosphate ⇌ diphosphate(3-) + 1-(5-phospho-D-ribosyl)-ATP  (intracellular)
   Genes: EIO_2147 or EIO_2148 or MetaCyc_GHQW_2147_MONOMER or MetaCyc_GHQW_2148_MONOMER

12. Phosphoribosyl-ATP pyrophosphohydrolase, EC 3.6.1.31
   H(+) + diphosphate(3-) + 1-(5-phosphoribosyl)-5'-AMP ⇌ 1-(5-phospho-D-ribosyl)-ATP + H2O  (intracellular)
   Genes: EIO_2331 or MetaCyc_GHQW_2331_MONOMER

13. D-erythro-1-(Imidazol-4-yl)glycerol 3-phosphate hydro-lyase, EC 4.2.1.19
   3-(imidazol-4-yl)-2-oxopropyl phosphate(2-) + H2O ⇌ D-erythro-1-(imidazol-4-yl)glycerol 3-phosphate(2-)  (intracellular)
   Genes: EIO_2327 or MetaCyc_GHQW_2327_MONOMER

14. R04558, EC 2.4.2.-, 4.1.3.-
   H(+) + D-erythro-1-(imidazol-4-yl)glycerol 3-phosphate(2-) + 5-amino-1-(5-phospho-D-ribosyl)imidazole-4-carboxamide(2-) + L-glutamate ⇌ 5-[(5-phospho-1-deoxy-D-ribulos-1-ylimino)methylamino]-1-(5-phospho-D-ribosyl)imidazole-4-carboxamide + L-glutamine zwitterion  (intracellular)
   Genes: EIO_2330 or EIO_2328 or MetaCyc_GHQW_2328_MONOMER

15. N-(5'-Phospho-D-ribosylformimino)-5-amino-1- (5''-phospho-D-ribosyl)-4-imidazolecarboxamide ketol-isomerase, EC 5.3.1.16
   1-(5-phospho-D-ribosyl)-5-[(5-phospho-D-ribosylamino)methylideneamino]imidazole-4-carboxamide(4-) ⇌ 5-[(5-phospho-1-deoxy-D-ribulos-1-ylimino)methylamino]-1-(5-phospho-D-ribosyl)imidazole-4-carboxamide  (intracellular)
   Genes: EIO_2329 or MetaCyc_GHQW_2329_MONOMER

16. 1-(5-phospho-D-ribosyl)-AMP 1,6-hydrolase, EC 3.5.4.19
   1-(5-phospho-D-ribosyl)-5-[(5-phospho-D-ribosylamino)methylideneamino]imidazole-4-carboxamide(4-) ⇌ 1-(5-phosphoribosyl)-5'-AMP + H2O  (intracellular)
   Genes: EIO_1551 or MetaCyc_GHQW_1551_MONOMER

17. R04282
   H(+) + H2O + 4-Imidazolone-5-propanoate ⇌ H(+) + formyl-isoglutamine  (intracellular)

18. 4-imidazolone-5-propanoate amidohydrolase, EC 3.5.2.7
   H(+) + H2O + 4-Imidazolone-5-propanoate ⇌ H(+) + N-formimidoyl-L-glutamate(1-)  (intracellular)

19. 4,5-Dihydro-4-oxo-5-imidazolepropanoate hydro-lyase, EC 4.2.1.49
   H(+) + 4-Imidazolone-5-propanoate ⇌ H(+) + H2O + trans-urocanate  (intracellular)